One subsystem of AGORA2 Salmonella enterica subsp enterica serovar Enteritidis str CDC 2010K 1575, a genome-scale metabolic model of Salmonella enterica subsp enterica serovar Enteritidis str CDC 2010K 1575, version 2.01: 13 reactions and 12 genes.

reaction | equation | compartment | EC | gene rule | PMID
5aizc decarboxylase | 5-amino-1-(5-phospho-D-ribosyl)imidazole-4-carboxylate + H+ → 5-amino-1-(5-phospho-D-ribosyl)imidazole + CO2 | cytosol | 4.1.1.21 | (SEEE1575_RS30110 and SEEE1575_RS30105) or SEEE1575_RS30110 or SEEE1575_RS30105 | -
Adenosine Deaminase | Adenosine + H2O + H+ → Inosine + Ammonium | cytosol | 3.5.4.4 | SEEE1575_RS44790 | -
Purine-Nucleoside Phosphorylase (Inosine) | Inosine + phosphate ⇌ Hypoxanthine + alpha-D-Ribose 1-phosphate | cytosol | 2.4.2.1, 2.4.2.15 | SEEE1575_RS41155 or SEEE1575_RS27160 | -
Purine-Nucleoside Phosphorylase (Deoxyinosine) | Deoxyinosine + phosphate ⇌ 2-Deoxy-D-ribose 1-phosphate + Hypoxanthine | cytosol | 2.4.2.1, 2.4.2.4 | SEEE1575_RS41155 or SEEE1575_RS27160 | -
Purine-Nucleoside Phosphorylase (Deoxyadenosine) | 2-deoxyadenosine + phosphate ⇌ 2-Deoxy-D-ribose 1-phosphate + Adenine | cytosol | 2.4.2.1 | SEEE1575_RS41155 or SEEE1575_RS27160 | -
Purine-Nucleoside Phosphorylase (Deoxyguanosine) | Deoxyguanosine + phosphate ⇌ 2-Deoxy-D-ribose 1-phosphate + Guanine | cytosol | 2.4.2.1, 2.4.2.4 | SEEE1575_RS41155 or SEEE1575_RS27160 | -
Purine-Nucleoside Phosphorylase (Guanosine) | Guanosine + phosphate ⇌ Guanine + alpha-D-Ribose 1-phosphate | cytosol | 2.4.2.1, 2.4.2.15 | SEEE1575_RS41155 or SEEE1575_RS27160 | -
adenosine hydrolase | Adenosine + H2O → Adenine + D-ribose | cytosol | 3.2.2.8 | SEEE1575_RS41540 | -
allantoinase | Allantoin + H2O → allantoate + H+ | cytosol | 3.5.2.5 | SEEE1575_RS30160 | -
5-Nucleotidase (IMP) | H2O + IMP → Inosine + phosphate | cytosol | 3.1.3.5, 3.1.3.99 | SEEE1575_RS41445 or SEEE1575_RS25450 | -
ureidoglycolate dehydrogenase | NAD+ + (-)-Ureidoglycolate → H+ + NADH + Oxalureate | cytosol | 1.1.1.154 | SEEE1575_RS30135 | -
(S)-urdglyc[c]:nad[c]P+ oxidoreductase | NADP+ + (-)-Ureidoglycolate ⇌ H+ + NADPH + Oxalureate | cytosol | 1.1.1.154 | SEEE1575_RS30135 | -
xanthine phosphoribosyltransferase | 5-Phospho-alpha-D-ribose 1-diphosphate + Xanthine → Diphosphate + Xanthosine 5-phosphate | cytosol | 2.4.2.22, 2.4.2.8 | SEEE1575_RS28845 or SEEE1575_RS31175 | -

Genes: SEEE1575_RS30110, SEEE1575_RS30105, SEEE1575_RS44790, SEEE1575_RS41540, SEEE1575_RS30160, SEEE1575_RS41445, SEEE1575_RS25450, SEEE1575_RS41155, SEEE1575_RS27160, SEEE1575_RS30135, SEEE1575_RS28845, SEEE1575_RS31175

Subsystem: Purine catabolism